tRNA Charging in an organism or community that the file does not name
Subsystem of iJL208 with inactive CHTNDAe (jclachance/iJL208), a genome-scale metabolic model of an organism or community that the file does not name. It holds 22 reactions and 26 genes.

1. Alanyl-tRNA synthetase, EC 6.1.1.7
   L-Alanine + ATP + tRNA(Ala) => L-Alanyl-tRNA(Ala) + AMP + Diphosphate  (cytosol)
   Genes: alaS [Mfl613]

2. Arginyl-tRNA synthetase, EC 6.1.1.19
   L-Arginine + ATP + tRNA(Arg) => AMP + L-Arginyl-tRNA(Arg) + Diphosphate  (cytosol)
   Genes: argS [Mfl554]

3. aspartyl-tRNA(Asn) amidotransferase, EC 6.3.5.6
   L-Aspartyl-tRNA(Asn) + ATP + L-Glutamine + H2O => ADP + L-Asparaginyl-tRNA(Asn) + L-Glutamate + H+ + Phosphate  (cytosol)
   Genes: Mfl161 and gatA [Mfl162] Closed in the default model.

4. Glutamyl-tRNA synthetase, EC 6.1.1, 6.1.1.17, 6.1.1.24
   ATP + L-Glutamate + tRNA (Glu) => AMP + L-Glutamyl-tRNA(Glu) + Diphosphate  (cytosol)
   Genes: gltX [Mfl651]

5. Asparaginyl-tRNA synthetase, EC 6.1.1.22
   L-Asparagine + ATP + tRNA(Asn) => AMP + L-Asparaginyl-tRNA(Asn) + Diphosphate  (cytosol)
   Genes: Mfl480

6. Aspartyl-tRNA synthetase, EC 6.1.1.12, 6.1.1.23
   L-Aspartate + ATP + tRNA(Asp) => AMP + L-Aspartyl-tRNA(Asp) + Diphosphate  (cytosol)
   Genes: aspS [Mfl365]

7. Cysteinyl-tRNA synthetase, EC 6.1.1.15, 6.1.1.16
   ATP + L-Cysteine + tRNA(Cys) => AMP + L-Cysteinyl-tRNA(Cys) + Diphosphate  (cytosol)
   Genes: cysS [Mfl087]

8. glutamyl-tRNA(Gln) amidotransferase, EC 6.3.5.7
   ATP + L-Glutamine + L-Glutamyl-tRNA(Gln) + H2O => ADP + L-Glutaminyl-tRNA(Gln) + L-Glutamate + H+ + Phosphate  (cytosol)
   Genes: Mfl161 and gatA [Mfl162] and gatB [Mfl163]

9. Glycyl-tRNA synthetase, EC 6.1.1.14
   ATP + Glycine + tRNA(Gly) => AMP + Glycyl-tRNA(Gly) + Diphosphate  (cytosol)
   Genes: Mfl268

10. Histidyl-tRNA synthetase, EC 6.1.1.21
   ATP + L-Histidine + tRNA(His) => AMP + L-Histidyl-tRNA(His) + Diphosphate  (cytosol)
   Genes: hisS [Mfl366]

11. Isoleucyl-tRNA synthetase, EC 6.1.1.5
   ATP + L-Isoleucine + tRNA(Ile) => AMP + L-Isoleucyl-tRNA(Ile) + Diphosphate  (cytosol)
   Genes: ileS [Mfl389]

12. Leucyl-tRNA synthetase, EC 6.1.1.4
   ATP + L-Leucine + tRNA(Leu) => AMP + L-Leucyl-tRNA(Leu) + Diphosphate  (cytosol)
   Genes: leuS [Mfl490]

13. Lysyl-tRNA synthetase, EC 6.1.1.6
   ATP + L-Lysine + tRNA(Lys) => AMP + L-Lysine-tRNA (Lys) + Diphosphate  (cytosol)
   Genes: Mfl673 or lysS [Mfl030]

14. Methionyl-tRNA synthetase, EC 6.1.1.10
   ATP + L-Methionine + tRNA(Met) => AMP + L-Methionyl-tRNA (Met) + Diphosphate  (cytosol)
   Genes: Mfl036

15. Methionyl-tRNA formyltransferase, EC 2.1.2.9
   10-Formyltetrahydrofolate + L-Methionyl-tRNA (Met) => N-Formylmethionyl-tRNA + H+ + 5,6,7,8-Tetrahydrofolate  (cytosol)
   Genes: fmt [Mfl409]

16. Phenylalanyl-tRNA synthetase, EC 6.1.1.20
   ATP + L-Phenylalanine + tRNA(Phe) => AMP + L-Phenylalanyl-tRNA(Phe) + Diphosphate  (cytosol)
   Genes: (pheT [Mfl398] and Mfl589) and pheS [Mfl399]

17. Prolyl-tRNA synthetase, EC 6.1.1.15
   ATP + L-Proline + tRNA(Pro) => AMP + Diphosphate + L-Prolyl-tRNA(Pro)  (cytosol)
   Genes: proS [Mfl476]

18. Seryl-tRNA synthetase, EC 6.1.1.11
   ATP + L-Serine + tRNA(Ser) => AMP + Diphosphate + L-Seryl-tRNA(Ser)  (cytosol)
   Genes: serS [Mfl017]

19. Threonyl-tRNA synthetase, EC 6.1.1.3
   ATP + L-Threonine + tRNA(Thr) => AMP + Diphosphate + L-Threonyl-tRNA(Thr)  (cytosol)
   Genes: Mfl177

20. Tryptophanyl-tRNA synthetase, EC 6.1.1.2
   ATP + tRNA(Trp) + L-Tryptophan => AMP + Diphosphate + L-Tryptophanyl-tRNA(Trp)  (cytosol)
   Genes: trpS [Mfl192]

21. tyrosyl-tRNA synthetase, EC 6.1.1.1
   ATP + tRNA(Tyr) + L-Tyrosine => AMP + Diphosphate + L-Tyrosyl-tRNA(Tyr)  (cytosol)
   Genes: tyrS [Mfl587]

22. Valyl-tRNA synthetase, EC 6.1.1.9
   ATP + tRNA(Val) + L-Valine => AMP + Diphosphate + L-Valyl-tRNA(Val)  (cytosol)
   Genes: valS [Mfl355]

Genes: alaS, argS, Mfl161, gatA, Mfl480, aspS, cysS, fmt, gatB, gltX, Mfl268, hisS, ileS, leuS, Mfl673, lysS, Mfl036, pheT, Mfl589, pheS, proS, serS, Mfl177, trpS, tyrS, valS